# Nucleotide metabolism - Bacillus sp. N1-1
KEGG pathway bacn01232
Organism: Bacillus sp. N1-1 (Prokaryotes > Bacteria > Bacilli > Bacillus)
The steps and any description are KEGG's general ones. This genome's genes are matched to them by orthology.
Only part of this genome's gene assignments is listed here.
Class: Pathway map

Reactions
  Inosine <=> Hypoxanthine. Inosine + Orthophosphate <=> Hypoxanthine + alpha-D-Ribose 1-phosphate (R01863, EC 2.4.2.1). Catalysed by purine-nucleoside phosphorylase: deoD (GNK04_08440).
  N6-(1,2-Dicarboxyethyl)-AMP => AMP. N6-(1,2-Dicarboxyethyl)-AMP <=> Fumarate + AMP (R01083, EC 4.3.2.2). Catalysed by adenylosuccinate lyase: purB (GNK04_01760).
  Xanthosine 5'-phosphate => GMP. ATP + Xanthosine 5'-phosphate + Ammonia <=> AMP + Diphosphate + GMP (R01230, EC 6.3.5.2). Catalysed by GMP synthase (glutamine-hydrolysing): guaA (GNK04_01645).
  Xanthosine 5'-phosphate => GMP. ATP + Xanthosine 5'-phosphate + L-Glutamine + H2O <=> AMP + Diphosphate + GMP + L-Glutamate (R01231, EC 6.3.5.2). Catalysed by GMP synthase (glutamine-hydrolysing): guaA.
  Guanosine <=> Guanine. Guanosine + Orthophosphate <=> Guanine + alpha-D-Ribose 1-phosphate (R02147, EC 2.4.2.1, 2.4.2.15). Catalysed by purine-nucleoside phosphorylase: deoD; guanosine phosphorylase: GNK04_07020.
  Hypoxanthine => IMP. IMP + Diphosphate <=> Hypoxanthine + 5-Phospho-alpha-D-ribose 1-diphosphate (R01132, EC 2.4.2.8). Catalysed by hypoxanthine phosphoribosyltransferase: hpt (GNK04_00415).
  GMP => IMP. IMP + Ammonia + NADP+ <=> GMP + NADPH + H+ (R01134, EC 1.7.1.7). Catalysed by GMP reductase: guaC (GNK04_05280).
  Deoxyguanosine <=> Guanine. Deoxyguanosine + Orthophosphate <=> Guanine + 2-Deoxy-D-ribose 1-phosphate (R01969, EC 2.4.2.1). Catalysed by purine-nucleoside phosphorylase: deoD.
  Guanine => GMP. GMP + Diphosphate <=> Guanine + 5-Phospho-alpha-D-ribose 1-diphosphate (R01229, EC 2.4.2.8). Catalysed by hypoxanthine phosphoribosyltransferase: hpt.
  Uracil => UMP. UMP + Diphosphate <=> Uracil + 5-Phospho-alpha-D-ribose 1-diphosphate (R00966, EC 2.4.2.9). Catalysed by pyrimidine operon attenuation protein / uracil phosphoribosyltransferase: pyrR (GNK04_09970).
  dTTP => dTMP. dTTP + H2O <=> dTMP + Diphosphate (R11323, EC 3.6.1.-). Catalysed by nucleoside triphosphate pyrophosphatase: GNK04_15710.
  Adenosine <=> Adenine. Adenosine + Orthophosphate <=> Adenine + alpha-D-Ribose 1-phosphate (R01561, EC 2.4.2.1). Catalysed by purine-nucleoside phosphorylase: deoD.
  Xanthine => Xanthosine 5'-phosphate. Xanthosine 5'-phosphate + Diphosphate <=> Xanthine + 5-Phospho-alpha-D-ribose 1-diphosphate (R02142, EC 2.4.2.8). Catalysed by hypoxanthine phosphoribosyltransferase: hpt.
  Xanthosine <=> Xanthine. Xanthosine + Orthophosphate <=> Xanthine + alpha-D-Ribose 1-phosphate (R02297, EC 2.4.2.1). Catalysed by purine-nucleoside phosphorylase: deoD.
  UTP => UMP. UTP + H2O <=> UMP + Diphosphate (R00662, EC 3.6.1.-). Catalysed by nucleoside triphosphate pyrophosphatase: GNK04_15710.
  CTP => CMP. CTP + H2O <=> CMP + Diphosphate (R00515, EC 3.6.1.-). Catalysed by nucleoside triphosphate pyrophosphatase: GNK04_15710.
  Deoxyinosine <=> Hypoxanthine. Deoxyinosine + Orthophosphate <=> Hypoxanthine + 2-Deoxy-D-ribose 1-phosphate (R02748, EC 2.4.2.1). Catalysed by purine-nucleoside phosphorylase: deoD.
  Deoxyadenosine <=> Adenine. Deoxyadenosine + Orthophosphate <=> Adenine + 2-Deoxy-D-ribose 1-phosphate (R02557, EC 2.4.2.1). Catalysed by purine-nucleoside phosphorylase: deoD.

Modules complete in this genome
  Adenine ribonucleotide biosynthesis, IMP => ADP,ATP (M00049)
